GCA_000018045.1 (dienerlab/2026_strain_course): coumarins biosynthesis (engineered)
Organism: an organism or community that the file does not name
5 reactions and 3 genes.

1. L-phenylalanine ammonia-lyase (trans-cinnamate-forming), EC 4.3.1.23, 4.3.1.25
   L-Phenylalanine => NH3 + (E)-Cinnamate  (cytosol)
   Genes: CP000822_1_1950
   KEGG R00697; MetaNetX MNXR106649

2. trans-Cinnamate:CoA ligase (AMP-forming), EC 6.2.1.-, 6.2.1.12
   ATP + CoA + (E)-Cinnamate => PPi + H+ + AMP + Cinnamoyl-CoA  (cytosol)
   Genes: CP000822_1_2785
   KEGG R02255; MetaNetX MNXR107411

3. L-tyrosine ammonia-lyase (trans-p-hydroxycinnamate-forming), EC 4.3.1.23, 4.3.1.25
   L-Tyrosine => NH3 + 4-Coumarate  (cytosol)
   Genes: CP000822_1_1950
   KEGG R00737; MetaNetX MNXR106661

4. 3,4-Dihydroxy-L-phenylalanine ammonia-lyase, EC 4.3.1.23, 4.3.1.25
   L-Dopa => NH3 + Caffeate  (cytosol)
   Genes: CP000822_1_1950
   MetaNetX MNXR119053

5. Ferulate:CoA ligase (AMP-forming), EC 6.2.1.34
   ATP + CoA + Ferulate => PPi + H+ + AMP + Feruloyl-CoA  (cytosol)
   Genes: CP000822_1_983
   KEGG R02194; MetaNetX MNXR99582